One subsystem of synechococcus_standard (Robaina/cgem_galapagos), a genome-scale metabolic model of Synechococcus elongatus PCC 7942 = FACHB-805: 23 reactions and 1 gene.
The model file names no subsystems; reactions are grouped by the subsystem or pathway that their identifiers have in BiGG, VMH, KEGG or MetaCyc, so a group may be only a fragment of its pathway.

1. Heme oxygenase 1 (ferredoxin utilizing)
   6 Reduced ferredoxin + 8 H+ + 3 Oxygen + Heme -> Biliverdin + CO + 6 Oxidized ferredoxin + Fe2+ + 3 H2O  (cytosol)
   Genes: None

2. Phycocyanobilin:ferredoxin oxidoreductase
   Biliverdin + 4 Reduced ferredoxin + 4 H+ -> 4 Oxidized ferredoxin + (3Z)-Phycocyanobilin  (cytosol)
   Genes: None

3. Transferrin: NAD+ oxidoreductase
   2 Fe3+ + NADH <-> 2 Fe2+ + H+ + NAD+  (cytosol)

4. Precorrin-3B  methyltransferase, EC 2.1.1.131
   S-Adenosyl-L-methionine + Precorrin 3B -> S-Adenosyl-L-homocysteine + 2 H+ + Precorrin 4  (cytosol)
   Genes: None

5. S-adenosyl-L-methionine:precorrin-4 C11 methyltransferase, EC 2.1.1.133
   S-Adenosyl-L-methionine + Precorrin 4 -> S-Adenosyl-L-homocysteine + H+ + Precorrin 5  (cytosol)
   Genes: None

6. Cob(I)yrinic acid a,c-diamide adenosyltransferase, EC 2.5.1.17
   ATP + Cob(I)yrinate a,c diamide + H+ -> Adenosyl cobyrinate a,c diamide + Triphosphate  (cytosol)
   Genes: None or None or None

7. Precorrin-6B  methyltransferase, EC 2.1.1.132
   2 S-Adenosyl-L-methionine + Precorrin 6Y -> 2 S-Adenosyl-L-homocysteine + CO2 + 3 H+ + Precorrin 8X  (cytosol)
   Genes: None

8. Precorrin-6A reductase, EC 1.3.1.54
   NADP+ + Precorrin 6Y <-> 2 H+ + NADPH + Precorrin 6X  (cytosol)
   Genes: None

9. S-adenosyl-L-methionine:precorrin-4 C20-methyltransferase, EC 2.1.1.130
   S-Adenosyl-L-methionine + Precorrin 2 -> S-Adenosyl-L-homocysteine + H+ + Precorrin 3A  (cytosol)
   Genes: None

10. Light dependent protochlorophyllide oxidoreductase
   H+ + NADPH + Excited protochlorophyllide -> Chlorophyllide + NADP+  (cytosol)
   Genes: None

11. Chlorophyll a synthase, EC 2.5.1.62
   Chlorophyllide + H+ + Phytyl diphosphate -> Chlorophyll a + Diphosphate  (cytosol)
   Genes: None

12. Chlorophyll Mg dechelatase
   Chlorophyll a + 2 H+ -> Magnesium + pheophytin a  (cytosol)

13. Mg-protoporphyrin IX magnesium-lyase, EC 6.6.1.1
   ATP + H2O + Magnesium + Protoporphyrin -> ADP + 3 H+ + Magnesium protoporphyrin + Orthophosphate  (cytosol)
   Genes: None and None and None

14. S-adenosyl-L-methionine magnesium-protoporphyrin-IX O-methyltransferase, EC 2.1.1.11
   S-Adenosyl-L-methionine + Magnesium protoporphyrin -> S-Adenosyl-L-homocysteine + Magnesium protoporphyrin monomethyl ester  (cytosol)
   Genes: None

15. Magnesium-protoporphyrin-IX 13-monomethyl ester,NADPH oxygen oxidoreductase (hydroxylating), EC 1.14.13.81
   H+ + Magnesium protoporphyrin monomethyl ester + NADPH + Oxygen -> H2O + 13(1)-Hydroxy-magnesium-protoporphyrin IX 13-monomethyl ester + NADP+  (cytosol)
   Genes: None

16. Magnesium-protoporphyrin-IX 13-monomethyl ester,NADPH oxygen oxidoreductase (hydroxylating), EC 1.14.13.81
   H+ + 13(1)-Hydroxy-magnesium-protoporphyrin IX 13-monomethyl ester + NADPH + Oxygen -> 2 H2O + NADP+ + 13(1)-Oxo-magnesium-protoporphyrin IX 13-monomethyl ester  (cytosol)
   Genes: None

17. Magnesium-protoporphyrin-IX 13-monomethyl ester NADPH oxygen oxidoreductase (hydroxylating), EC 1.14.13.81
   H+ + NADPH + Oxygen + 13(1)-Oxo-magnesium-protoporphyrin IX 13-monomethyl ester -> Divinylprotochlorophyllide + 2 H2O + NADP+  (cytosol)
   Genes: None

18. Divinyl protochlorophyllide a 8-vinyl-reductase, EC 1.3.1.75
   Divinylprotochlorophyllide + H+ + NADPH -> NADP+ + Protochlorophyllide  (cytosol)
   Genes: None

19. Light independent protochlorophyllide oxidoreductase
   2 ATP + 2 Reduced ferredoxin + 2 H2O + Protochlorophyllide -> 2 ADP + Chlorophyllide + 2 Oxidized ferredoxin + 2 Orthophosphate  (cytosol)
   Genes: None and None and None Closed in the default model.

20. Protochlorophyllide excitation (430nm photon)
   Protochlorophyllide [cytosol] + photon (420nm-440nm) [extracellular space] -> Excited protochlorophyllide [cytosol]
   Genes: None

21. Protochlorophyllide excitation (650nm photon)
   Protochlorophyllide [cytosol] + photon (640nm-660nm) [extracellular space] -> Excited protochlorophyllide [cytosol]
   Genes: None

22. Pheophytin pheophorbide hydrolase
   H2O + pheophytin a -> H+ + pheophorbide a + Phytol  (cytosol)
   Genes: None

23. Phytol kinase
   ATP + CTP + Phytol -> ADP + CDP + H+ + Phytyl diphosphate  (cytosol)
   Genes: None

Subsystem: Porphyrin and chlorophyll metabolism